EMBL GEMs Rothia mucilaginosa DY 18: TCA cycle
Organism: Rothia mucilaginosa DY 18
3 reactions and 2 genes.
The model file names no subsystems; reactions are grouped by the subsystem or pathway that their identifiers have in BiGG, VMH, KEGG or MetaCyc, so a group may be only a fragment of its pathway.

- ATP + Bicarbonate + Pyruvate → ADP + H+ + Oxaloacetate + Phosphate in the cytosol. Pyruvate carboxylase (EC 6.4.1.1), encoded by WP_005507844.1.
- NAD+ + Dihydrolipoamide → H+ + NADH + Lipoamide in the cytosol. Pyruvate dehydrogenase (dihydrolipoamide dehydrogenase) reversible (EC 1.8.1.4), encoded by WP_012902855.1.
- 2-Oxoglutarate + H+ + Lipoamide ⇌ CO2 + S Succinyldihydrolipoamide in the cytosol. Oxoglutarate dehydrogenase (lipoamide) (EC 1.2.4.2), no gene assigned.